ModelinRefCondition_sqdg181_c (bgoli/cbmpy-dev): Purine and Pyrimidine Biosynthesis
Organism: an organism or community that the file does not name
17 reactions.
The model file names no subsystems; reactions are grouped by the subsystem or pathway that their identifiers have in BiGG, VMH, KEGG or MetaCyc, so a group may be only a fragment of its pathway.

1. CTP synthase (glutamine) (CTPS2), EC 6.3.4.2
   ATP + H2O + L-Glutamine + UTP → ADP + 2 H+ + Phosphate + L-Glutamate + CTP  (cytosol)

2. aspartate carbamoyltransferase (ASPCT), EC 2.1.3.2
   L-Aspartate + Carbamoyl phosphate → H+ + Phosphate + N-Carbamoyl-L-aspartate  (cytosol)

3. dihydroorotase (DHORTS), EC 3.5.2.3
   H2O + (S)-Dihydroorotate ⇌ H+ + N-Carbamoyl-L-aspartate  (cytosol)

4. adenylosuccinate lyase (ADSL2r), EC 4.3.2.2
   (S)-2-[5-Amino-1-(5-phospho-D-ribosyl)imidazole-4-carboxamido]succinate ⇌ 5-Amino-1-(5-Phospho-D-ribosyl)imidazole-4-carboxamide + Fumarate  (cytosol)

5. phosphoribosylaminoimidazolecarboxamide formyltransferase (AICART), EC 2.1.2.3
   5-Amino-1-(5-Phospho-D-ribosyl)imidazole-4-carboxamide + 10-Formyltetrahydrofolate ⇌ 5-Formamido-1-(5-phospho-D-ribosyl)imidazole-4-carboxamide + 5,6,7,8-Tetrahydrofolate  (cytosol)

6. IMP cyclohydrolase (IMPC), EC 2.1.2.3, 3.5.4.10
   H2O + IMP ⇌ 5-Formamido-1-(5-phospho-D-ribosyl)imidazole-4-carboxamide  (cytosol)

7. phosphoribosylglycinamide formyltransferase (GARFT), EC 2.1.2.2
   10-Formyltetrahydrofolate + N1-(5-Phospho-D-ribosyl)glycinamide ⇌ H+ + 5,6,7,8-Tetrahydrofolate + N2-Formyl-N1-(5-phospho-D-ribosyl)glycinamide  (cytosol)

8. phosphoribosylformylglycinamidine synthase (PRFGS), EC 6.3.5.3
   ATP + H2O + L-Glutamine + N2-Formyl-N1-(5-phospho-D-ribosyl)glycinamide → ADP + H+ + Phosphate + L-Glutamate + 2-(Formamido)-N1-(5-phospho-D-ribosyl)acetamidine  (cytosol)

9. phosphoribosylaminoimidazole synthase (PRAIS), EC 6.3.3.1
   ATP + 2-(Formamido)-N1-(5-phospho-D-ribosyl)acetamidine → ADP + 2 H+ + Phosphate + 5-amino-1-(5-phospho-D-ribosyl)imidazole  (cytosol)

10. adenylsuccinate lyase (ADSL1r), EC 4.3.2.2
   N6-(1,2-Dicarboxyethyl)-AMP ⇌ AMP + Fumarate  (cytosol)

11. IMP dehydrogenase (IMPD), EC 1.1.1.205
   NAD+ + H2O + IMP → H+ + NADH + Xanthosine 5'-phosphate  (cytosol)

12. GMP synthase (GMPS), EC 6.3.5.2
   ATP + Ammonium + Xanthosine 5'-phosphate → 2 H+ + Diphosphate + AMP + GMP  (cytosol)

13. GMP synthase (GMPS2), EC 6.3.5.2
   ATP + H2O + L-Glutamine + Xanthosine 5'-phosphate → 2 H+ + Diphosphate + L-Glutamate + AMP + GMP  (cytosol)

14. adenylosuccinate synthase (ADSS), EC 6.3.4.4
   GTP + L-Aspartate + IMP → 2 H+ + Phosphate + N6-(1,2-Dicarboxyethyl)-AMP + GDP  (cytosol)

15. orotidine-5'-phosphate decarboxylase (OMPDC), EC 4.1.1.23
   H+ + Orotidine 5'-phosphate → CO2 + UMP  (cytosol)

16. orotate phosphoribosyltransferase (ORPT), EC 2.4.2.10
   Diphosphate + Orotidine 5'-phosphate ⇌ 5-Phospho-alpha-D-ribose 1-diphosphate + Orotate  (cytosol)

17. glutamine phosphoribosyldiphosphate amidotransferase (GLUPRT), EC 2.4.2.14
   H2O + L-Glutamine + 5-Phospho-alpha-D-ribose 1-diphosphate → Diphosphate + L-Glutamate + 5-Phospho-beta-D-ribosylamine  (cytosol)